One subsystem of KBase model GCF_000784965.1, a genome-scale metabolic model of Pantoea sp. PSNIH2: 5 reactions and 7 genes.
The model file names no subsystems; reactions are grouped by the subsystem or pathway that their identifiers have in BiGG, VMH, KEGG or MetaCyc, so a group may be only a fragment of its pathway.

1. 2-phenylacetamide amidohydrolase, EC 3.5.1.4
   H2O + H+ + 2-Phenylacetamide ⇌ NH3 + PACT  (cytosol)
   Genes: PSNIH2_RS13710

2. acetaldehyde:NAD+ oxidoreductase (CoA-acetylating), EC 1.2.1.10
   NAD + CoA + Acetaldehyde ⇌ NADH + Acetyl-CoA + H+  (cytosol)
   Genes: PSNIH2_RS07415

3. (S)-3-hydroxyacyl-CoA:NAD+ oxidoreductase, EC 1.1.1.157, 1.1.1.35
   NAD + 4 H+ + (3S)-3-Hydroxyadipyl-CoA ⇌ NADH + 3-Oxoadipyl-CoA  (cytosol)
   Genes: PSNIH2_RS16310 and PSNIH2_RS04020

4. L-Phenylalanine:2-oxoglutarate aminotransferase, EC 2.6.1.1, 2.6.1.5, 2.6.1.57
   2-Oxoglutarate + L-Phenylalanine ⇌ L-Glutamate + Phenylpyruvate  (cytosol)
   Genes: PSNIH2_RS19715 or PSNIH2_RS05215

5. Phenylpyruvate:oxygen oxidoreductase (hydroxylating,decarboxylating), EC 1.13.11.27
   O2 + Phenylpyruvate → CO2 + 2-Hydroxyphenylacetate  (cytosol)
   Genes: PSNIH2_RS18200

Genes: PSNIH2_RS13710, PSNIH2_RS07415, PSNIH2_RS18200, PSNIH2_RS16310, PSNIH2_RS04020, PSNIH2_RS19715, PSNIH2_RS05215

Subsystem: Phenylalanine metabolism